One subsystem of Leptolyngbya_sp.O-77 (paromita98/RECONSTRUCTION-OF-GENOME-SCALE-METABOLIC-MODEL), a genome-scale metabolic model of an organism or community that the file does not name: 14 reactions and 9 genes.

1. Uroporphyrinogen-III carboxy-lyase, EC 4.1.1.37
   4 H+ + UroporphyrinogenIII -> 4 CO2 + CoproporphyrinogenIII  (cytosol)
   Genes: NZ_AP017367_1_4700643_4699639

2. Coproporphyrinogen:oxygen oxidoreductase(decarboxylating), EC 1.3.3.3
   2 H+ + O2 + CoproporphyrinogenIII -> 2 H2O + 2 CO2 + ProtoporphyrinogenIX  (cytosol)
   Genes: NZ_AP017367_1_1758722_1759717

3. Protoporphyrinogen-IX:oxygen oxidoreductase, EC 1.3.3.4
   3 O2 + 2 ProtoporphyrinogenIX -> 6 H2O + 2 Protoporphyrin  (cytosol)
   Genes: NZ_AP017367_1_3867173_3866631

4. Magnesium-protoporphyrin IX chelatase, EC 6.6.1.1
   H2O + ATP + Protoporphyrin + Mg <-> Phosphate + 3 H+ + ADP + Mg-protoporphyrin IX  (cytosol)
   Genes: NZ_AP017367_1_2842507_2846481 and NZ_AP017367_1_2999441_2998383 and NZ_AP017367_1_3872580_3874631

5. S-adenosyl-L-methionine:magnesium-protoporphyrin-IX O-methyltransferase, EC 2.1.1.11
   S-Adenosyl-L-methionine + Mg-protoporphyrin IX <-> S-Adenosyl-homocysteine + Mg-Protoporphyrin IX 13-monomethyl ester  (cytosol)
   Genes: NZ_AP017367_1_1120537_1119866

6. magnesium-protoporphyrin-IX 13-monomethyl ester,NADPH:oxygen oxidoreductase (hydroxylating), EC 1.14.13.81
   H+ + O2 + NADPH + Mg-Protoporphyrin IX 13-monomethyl ester -> H2O + NADP + 13(1)-Hydroxy-Mg-protoporphyrin IX 13-monomethyl ester  (cytosol)
   Genes: NZ_AP017367_1_4112766_4113797

7. magnesium-protoporphyrin-IX 13-monomethyl ester,NADPH:oxygen oxidoreductase (hydroxylating), EC 1.14.13.81
   H+ + O2 + NADPH + 13(1)-Hydroxy-Mg-protoporphyrin IX 13-monomethyl ester -> 2 H2O + NADP + 13(1)-Oxo-Mg-protoporphyrin IX 13-monomethyl ester  (cytosol)
   Genes: NZ_AP017367_1_4112766_4113797

8. magnesium-protoporphyrin-IX 13-monomethyl ester,NADPH:oxygen oxidoreductase (hydroxylating), EC 1.14.13.81
   O2 + NADPH + 13(1)-Oxo-Mg-protoporphyrin IX 13-monomethyl ester -> 2 H2O + NADP + Divinylprotochlorophyllide  (cytosol)
   Genes: NZ_AP017367_1_4112766_4113797

9. chlorophyllide-a:NADP+ 7,8-oxidoreductase, EC 1.3.1.33
   NADP + Divinyl chlorophyllide a <-> H+ + NADPH + Divinylprotochlorophyllide  (cytosol)
   Genes: NZ_AP017367_1_1282420_1283382

10. protoporphyrinogen oxidase (aerobic), EC 1.3.3.4
   1.5 O2 + ProtoporphyrinogenIX -> 3 H2O + Protoporphyrin  (cytosol)
   Genes: NZ_AP017367_1_3867173_3866631

11. protoporphyrinogen oxidase (anaerobic), EC 1.3.3.4
   3 Fumarate + ProtoporphyrinogenIX -> 3 Succinate + Protoporphyrin  (cytosol)
   Genes: NZ_AP017367_1_3867173_3866631

12. coproporphyrinogen oxidase, EC 1.3.3.3
   2 H+ + 2 O2 + CoproporphyrinogenIII -> 2 CO2 + 2 H2O2 + ProtoporphyrinogenIX  (cytosol)
   Genes: NZ_AP017367_1_1758722_1759717

13. Chlorophyllide-a:NADP+ 7,8-oxidoreductase, EC 1.3.1.33
   NADP + Chlorophyllide <-> H+ + NADPH + Protochlorophyllide  (cytosol)
   Genes: NZ_AP017367_1_1282420_1283382

14. Uroporphyrinogen I carboxy-lyase, EC 4.1.1.37
   4 H+ + UroporphyrinogenI -> 4 CO2 + CoproporphyrinogenI  (cytosol)
   Genes: NZ_AP017367_1_4700643_4699639

Genes: NZ_AP017367_1_4700643_4699639, NZ_AP017367_1_1758722_1759717, NZ_AP017367_1_3867173_3866631, NZ_AP017367_1_1282420_1283382, NZ_AP017367_1_2842507_2846481, NZ_AP017367_1_2999441_2998383, NZ_AP017367_1_3872580_3874631, NZ_AP017367_1_1120537_1119866, NZ_AP017367_1_4112766_4113797

Subsystem: 3,8-divinyl-chlorophyllide a biosynthesis I (aerobic, light-dependent)